Nicotinate and nicotinamide metabolism in Caenorhabditis elegans
Subsystem of mergedModel (LewisLabUCSD/celegans_reconciliation), a genome-scale metabolic model of Caenorhabditis elegans. It holds 11 reactions and 20 genes.

1. NAD nucleosidase
   H2O + Nicotinamide adenine dinucleotide -> H+ + Nicotinamide + ADPribose  (cytosol)
   Genes: sir-2.1 [WBGene00004800] or sir-2.2 [WBGene00004801] or sir-2.3 [WBGene00004802] or sir-2.4 [WBGene00004803]
   Note: GENE_LIST: sir-2.2; sir-2.3; sir-2.1; sir-2.4
Equation: [c] : h2o + nad = adprib + h + ncam

2. nicotinamidase
   H2O + Nicotinamide -> Nicotinate + Ammonium  (cytosol)
   Genes: pnc-1 [WBGene00021395] or pnc-2 [WBGene00013336]
   Note: GENE_LIST: pnc-2; pnc-1
Equation: [c] : h2o + ncam = nac + nh4

3. Nicotinate D-ribonucleoside:orthophosphate ribosyltransferase
   alpha-D-Ribose 1-phosphate + H+ + Nicotinate <-> Phosphate + Nicotinate D-ribonucleoside  (cytosol)
   Genes: pnp-1 [WBGene00019298]
   Note: GENE_LIST: K02D7.1
Equation: [c] : h + nac + r1p = nicrns + pi

4. NAD-dependent histone deacetylase
   H2O + Nicotinamide adenine dinucleotide + Histone N6-acetyl-L-lysine <-> Nicotinamide + Histone-L-Lysine + O-Acetyl-ADP-ribose  (cytosol)
   Genes: sir-2.1 [WBGene00004800] or sir-2.2 [WBGene00004801] or sir-2.3 [WBGene00004802] or sir-2.4 [WBGene00004803]
   Note: GENE_LIST: sir-2.2; sir-2.3; sir-2.1; sir-2.4
Equation: [c] : nad + Naclys + h2o = ncam + Nlys + ac_adprib

5. NAD+ phosphohydrolase
   H2O + Nicotinamide adenine dinucleotide -> NMN + 2 H+ + AMP  (cytosol)
   Genes: enpp-1 [WBGene00007753] or C27A7.3 [WBGene00007755]
   Note: GENE_LIST: C27A7.3; C27A7.1
Equation: [c] : nad + h2o = amp + (2) h + nmn

6. ATP:nicotinamide-nucleotide adenylyltransferase
   NMN + H+ + ATP <-> Diphosphate + Nicotinamide adenine dinucleotide  (cytosol)
   Genes: nmat-1 [WBGene00012295] or nmat-2 [WBGene00009176]
   Note: GENE_LIST: nmat-1; nmat-2
Equation: [c] : atp + h + nmn = nad + ppi

7. Deaminido NAD diphosphatase
   H2O + Deamino-NAD+ -> Nicotinate D-ribonucleotide + 2 H+ + AMP  (cytosol)
   Genes: enpp-1 [WBGene00007753] or C27A7.3 [WBGene00007755]
   Note: GENE_LIST: C27A7.3; C27A7.1
Equation: [c] : dnad + h2o = amp + (2) h + nicrnt

8. Nicotinate D-ribonucleotide phosphohydrolase
   Nicotinate D-ribonucleotide + H2O -> Phosphate + Nicotinate D-ribonucleoside  (cytosol)
   Genes: F25B5.3 [WBGene00017775] or Y10G11A.1 [WBGene00012423] or ntfc-1 [WBGene00022201]
   Note: GENE_LIST: F25B5.3; Y10G11A.1; Y71H10B.1
Equation: [c] : h2o + nicrnt = nicrns + pi

9. NAD+:poly(adenosine diphosphate D-ribose)ADP-D-ribosyltransferase (PARP)
   Nicotinamide adenine dinucleotide -> H+ + Nicotinamide + poly adp ribose  (cytosol)
   Genes: parp-1 [pme-1] or parp-2 [pme-2] or tank-1 [pme-5]
   Note: GENE_LIST: pme-5; pme-1; pme-2
Equation: [c] : nad = polyadprib + ncam + h

10. poly(ADP-ribose) glycohydrolase (PARG)
   H2O + poly adp ribose -> ADPribose  (cytosol)
   Genes: parg-1 [pme-3] or parg-2 [pme-4]
   Note: GENE_LIST: pme-4; pme-3
Equation: [c] : polyadprib + h2o = adprib

11. poly(ADP-ribose) sink
   poly adp ribose ->  (cytosol)
   Genes: NA
   Note: GENE_LIST:
Equation: polyadprib[c] =

Genes: sir-2.1, sir-2.2, sir-2.3, sir-2.4, enpp-1, C27A7.3, nmat-1, nmat-2, pnc-1, pnc-2, pnp-1, F25B5.3, Y10G11A.1, ntfc-1, parp-1, parp-2, tank-1, parg-1, parg-2, NA